Pathway: Biosynthesis of cofactors - Allostella humosa (part 1 of 2)
KEGG pathway shum01240
Organism: Allostella humosa (Prokaryotes > Bacteria > Alphaproteobacteria > Allostella)
Derived from the reference map by orthology, which does not show that the pathway is active here.
Class: Pathway map

Cobalamin biosynthesis, cobyrinate a,c-diamide => cobalamin (module M00122, complete in this genome):
Step 1: Cob(II)yrinate a,c diamide => Adenosyl cobyrinate a,c diamide. 2 ATP + 2 Cob(II)yrinate a,c diamide + [Reduced NADPH---hemoprotein reductase] <=> 2 Triphosphate + 2 Adenosyl cobyrinate a,c diamide + [Oxidized NADPH---hemoprotein reductase] (R12184, EC 2.5.1.17). Catalysed by cob(I)alamin adenosyltransferase: pduO (STHU_48940); cob(I)alamin adenosyltransferase: cobO (STHU_24960).
Step 2: Adenosyl cobyrinate a,c diamide => Adenosyl cobyrinate hexaamide. Adenosyl cobyrinate a,c diamide + 4 L-Glutamine + 4 ATP + 4 H2O <=> Adenosyl cobyrinate hexaamide + 4 L-Glutamate + 4 Orthophosphate + 4 ADP (R05225, EC 6.3.5.10). Catalysed by adenosylcobyric acid synthase: cobQ (STHU_00030).
Step 3: Adenosyl cobyrinate hexaamide => Adenosyl cobinamide. ATP + Adenosyl cobyrinate hexaamide + (R)-1-Aminopropan-2-ol <=> ADP + Orthophosphate + Adenosyl cobinamide (R07302, EC 6.3.1.10). Catalysed by adenosylcobinamide-phosphate synthase: cobD (STHU_00040).
Step 4: Adenosyl cobinamide => Adenosyl cobinamide phosphate. Adenosyl cobinamide + ATP <=> Adenosyl cobinamide phosphate + ADP (R05221, EC 2.7.1.156). Catalysed by adenosylcobinamide kinase / adenosylcobinamide-phosphate guanylyltransferase: STHU_52310. Alternatively: Adenosyl cobinamide + GTP <=> Adenosyl cobinamide phosphate + GDP (R06558, EC 2.7.1.156). Catalysed by adenosylcobinamide kinase / adenosylcobinamide-phosphate guanylyltransferase: STHU_52310.
- Alternative to steps 3-4: Adenosyl cobyrinate hexaamide => Adenosyl cobinamide phosphate. Adenosyl cobyrinate hexaamide + D-1-Aminopropan-2-ol O-phosphate + ATP <=> Adenosyl cobinamide phosphate + ADP + Orthophosphate (R06529, EC 6.3.1.10). Catalysed by adenosylcobinamide-phosphate synthase: cobD.
Step 5: Adenosyl cobinamide phosphate => Adenosine-GDP-cobinamide. Adenosyl cobinamide phosphate + GTP <=> Adenosine-GDP-cobinamide + Diphosphate (R05222, EC 2.7.7.62). Catalysed by adenosylcobinamide kinase / adenosylcobinamide-phosphate guanylyltransferase: STHU_52310.
Step 6: New starting compound: Dimethylbenzimidazole => N1-(5-Phospho-alpha-D-ribosyl)-5,6-dimethylbenzimidazole. Nicotinate D-ribonucleotide + Dimethylbenzimidazole <=> Nicotinate + N1-(5-Phospho-alpha-D-ribosyl)-5,6-dimethylbenzimidazole + H+ (R04148, EC 2.4.2.21). Catalysed by nicotinate-nucleotide--dimethylbenzimidazole phosphoribosyltransferase: cobT_2 (STHU_52280).
Step 7: N1-(5-Phospho-alpha-D-ribosyl)-5,6-dimethylbenzimidazole => alpha-Ribazole. N1-(5-Phospho-alpha-D-ribosyl)-5,6-dimethylbenzimidazole + H2O <=> alpha-Ribazole + Orthophosphate (R04594, EC 3.1.3.73). Catalysed by alpha-ribazole phosphatase: STHU_52300.
Step 8: Adenosine-GDP-cobinamide + alpha-Ribazole => Cobamide coenzyme. Cobamide coenzyme + GMP <=> Adenosine-GDP-cobinamide + alpha-Ribazole (R05223, EC 2.7.8.26). Catalysed by adenosylcobinamide-GDP ribazoletransferase: cobS_2 (STHU_52290).

NAD biosynthesis, aspartate => quinolinate => NAD (module M00115, complete in this genome):
Step 1: L-Aspartate => Iminoaspartate. L-Aspartate + NAD+ <=> Iminoaspartate + NADH + H+ (R07410, EC 1.4.1.21). Catalysed by aspartate dehydrogenase: nadX_1 (STHU_23560), nadX_2 (STHU_30900), nadX_3 (STHU_46520), STHU_50980. Alternatively: L-Aspartate + NADP+ <=> Iminoaspartate + NADPH + H+ (R07407, EC 1.4.1.21). Catalysed by aspartate dehydrogenase: nadX_1, nadX_2, nadX_3, STHU_50980.
Step 2: Iminoaspartate => Quinolinate. Quinolinate + 2 H2O + Orthophosphate <=> Iminoaspartate + Glycerone phosphate (R04292, EC 2.5.1.72). Catalysed by quinolinate synthase: nadA (STHU_48590).
Step 3: Quinolinate => Nicotinate D-ribonucleotide. Nicotinate D-ribonucleotide + Diphosphate + CO2 <=> Quinolinate + 5-Phospho-alpha-D-ribose 1-diphosphate (R03348, EC 2.4.2.19). Catalysed by nicotinate-nucleotide pyrophosphorylase (carboxylating): nadC (STHU_48600).
Step 4: Nicotinate D-ribonucleotide => Deamino-NAD+. ATP + Nicotinate D-ribonucleotide <=> Diphosphate + Deamino-NAD+ (R03005, EC 2.7.7.18). Catalysed by nicotinate-nucleotide adenylyltransferase: nadD (STHU_43320).
Step 5: Deamino-NAD+ => NAD+. ATP + Deamino-NAD+ + Ammonia <=> AMP + Diphosphate + NAD+ (R00189, EC 6.3.1.5). Catalysed by NAD+ synthase: nadE (STHU_17580).

Pyrimidine ribonucleotide biosynthesis, UMP => UDP/UTP,CDP/CTP (module M00052, complete in this genome):
Step 1: UMP <=> UDP. ATP + UMP <=> ADP + UDP (R00158, EC 2.7.4.22). Catalysed by uridylate kinase: pyrH (STHU_26750).
Step 2: UDP <=> UTP. ATP + UDP <=> ADP + UTP (R00156, EC 2.7.4.6). Catalysed by nucleoside-diphosphate kinase: ndk (STHU_19120).
Step 3: UTP => CTP. ATP + UTP + Ammonia <=> ADP + Orthophosphate + CTP (R00571, EC 6.3.4.2). Catalysed by CTP synthase: pyrG (STHU_26410). Alternatively: ATP + UTP + L-Glutamine + H2O <=> ADP + Orthophosphate + CTP + L-Glutamate (R00573, EC 6.3.4.2). Catalysed by CTP synthase: pyrG.
Step 4: CTP <=> CDP. ATP + CDP <=> ADP + CTP (R00570, EC 2.7.4.6). Catalysed by nucleoside-diphosphate kinase: ndk.

Coenzyme A biosynthesis, pantothenate => CoA (module M00120, complete in this genome):
Step 1: Pantothenate => D-4'-Phosphopantothenate. ATP + Pantothenate <=> ADP + D-4'-Phosphopantothenate (R03018, EC 2.7.1.33). Catalysed by type III pantothenate kinase: coaX (STHU_26920).
Step 2: D-4'-Phosphopantothenate => (R)-4'-Phosphopantothenoyl-L-cysteine. CTP + D-4'-Phosphopantothenate + L-Cysteine <=> CMP + Diphosphate + (R)-4'-Phosphopantothenoyl-L-cysteine (R04231, EC 6.3.2.5). Catalysed by phosphopantothenoylcysteine decarboxylase / phosphopantothenate---cysteine ligase: STHU_55450.
Step 3: (R)-4'-Phosphopantothenoyl-L-cysteine => Pantetheine 4'-phosphate. (R)-4'-Phosphopantothenoyl-L-cysteine <=> Pantetheine 4'-phosphate + CO2 (R03269, EC 4.1.1.36). Catalysed by phosphopantothenoylcysteine decarboxylase / phosphopantothenate---cysteine ligase: STHU_55450.
Step 4: Pantetheine 4'-phosphate => Dephospho-CoA. ATP + Pantetheine 4'-phosphate <=> Diphosphate + Dephospho-CoA (R03035, EC 2.7.7.3). Catalysed by pantetheine-phosphate adenylyltransferase: coaD (STHU_15580).
Step 5: Dephospho-CoA => CoA. ATP + Dephospho-CoA <=> ADP + CoA (R00130, EC 2.7.1.24). Catalysed by dephospho-CoA kinase: coaE (STHU_53210).

Molybdenum cofactor biosynthesis, GTP => molybdenum cofactor (module M00880, complete in this genome):
Step 1: GTP => (8S)-3',8-Cyclo-7,8-dihydroguanosine 5'-triphosphate. GTP + S-Adenosyl-L-methionine + Reduced acceptor <=> (8S)-3',8-Cyclo-7,8-dihydroguanosine 5'-triphosphate + 5'-Deoxyadenosine + L-Methionine + Acceptor (R09394, EC 4.1.99.22). Catalysed by GTP 3',8-cyclase: moaA (STHU_35530).
Step 2: (8S)-3',8-Cyclo-7,8-dihydroguanosine 5'-triphosphate => Precursor Z. (8S)-3',8-Cyclo-7,8-dihydroguanosine 5'-triphosphate + H2O <=> Precursor Z + Diphosphate (R11372, EC 4.6.1.17). Catalysed by cyclic pyranopterin monophosphate synthase: moaC (STHU_26500).
Step 3: Precursor Z => Molybdopterin. Precursor Z + 2 Thiocarboxy-[sulfur-carrier protein] <=> Molybdopterin + 2 Sulfur-carrier protein (R09395, EC 2.8.1.12). Catalysed by molybdopterin synthase catalytic subunit: STHU_42250.
Step 4: Molybdopterin => Adenylated molybdopterin. ATP + Molybdopterin <=> Diphosphate + Adenylated molybdopterin (R09726, EC 2.7.7.75). Catalysed by molybdopterin adenylyltransferase: STHU_42780.
Step 5: Adenylated molybdopterin => Molybdoenzyme molybdenum cofactor. Adenylated molybdopterin + Molybdate <=> Molybdoenzyme molybdenum cofactor + AMP + H2O (R09735, EC 2.10.1.1). Catalysed by molybdopterin molybdotransferase: moeA_1 (STHU_26510), moeA_2 (STHU_42230).

Adenine ribonucleotide biosynthesis, IMP => ADP,ATP (module M00049, complete in this genome):
Step 1: IMP => N6-(1,2-Dicarboxyethyl)-AMP. GTP + IMP + L-Aspartate <=> GDP + Orthophosphate + N6-(1,2-Dicarboxyethyl)-AMP (R01135, EC 6.3.4.4). Catalysed by adenylosuccinate synthase: purA (STHU_16460).
Step 2: N6-(1,2-Dicarboxyethyl)-AMP => AMP. N6-(1,2-Dicarboxyethyl)-AMP <=> Fumarate + AMP (R01083, EC 4.3.2.2). Catalysed by adenylosuccinate lyase: STHU_13240.
Step 3: AMP => ADP. ATP + AMP <=> 2 ADP (R00127, EC 2.7.4.3). Catalysed by adenylate kinase: adk (STHU_08640).
Step 4: ADP => ATP. ATP + NDP <=> ADP + Nucleoside triphosphate (R00331, EC 2.7.4.6). Catalysed by nucleoside-diphosphate kinase: ndk.

C1-unit interconversion, prokaryotes (module M00140, complete in this genome):
Step 1: Tetrahydrofolate => 5,10-Methylenetetrahydrofolate. 5,10-Methylenetetrahydrofolate + Glycine + H2O <=> Tetrahydrofolate + L-Serine (R00945, EC 2.1.2.1). Catalysed by glycine hydroxymethyltransferase: glyA (STHU_24460).
Step 2: 5,10-Methylenetetrahydrofolate <=> 5,10-Methenyltetrahydrofolate. 5,10-Methylenetetrahydrofolate + NADP+ <=> 5,10-Methenyltetrahydrofolate + NADPH (R01220, EC 1.5.1.5). Catalysed by methylenetetrahydrofolate dehydrogenase (NADP+) / methenyltetrahydrofolate cyclohydrolase: folD (STHU_41820).
Step 3: 5,10-Methenyltetrahydrofolate <=> 10-Formyltetrahydrofolate. 5,10-Methenyltetrahydrofolate + H2O <=> 10-Formyltetrahydrofolate + H+ (R01655, EC 3.5.4.9). Catalysed by methylenetetrahydrofolate dehydrogenase (NADP+) / methenyltetrahydrofolate cyclohydrolase: folD.
Step 4: 10-Formyltetrahydrofolate => Tetrahydrofolate. Tetrahydrofolate + Formate + ATP <=> ADP + Orthophosphate + 10-Formyltetrahydrofolate (R00943, EC 6.3.4.3). Catalysed by formate--tetrahydrofolate ligase: fhs (STHU_08980).

Lipoic acid biosynthesis, plants and bacteria, octanoyl-ACP => dihydrolipoyl-E2/H (module M00881, complete in this genome):
Step 1: Octanoyl-[acp] => [Lipoyl-carrier protein E2]-N6-octanoyl-L-lysine. Octanoyl-[acp] + Lipoyl-carrier protein E2 <=> [Lipoyl-carrier protein E2]-N6-octanoyl-L-lysine + Acyl-carrier protein (R12427, EC 2.3.1.181). Catalysed by lipoyl(octanoyl) transferase: lipB (STHU_08800).
Step 2: [Lipoyl-carrier protein E2]-N6-octanoyl-L-lysine => Enzyme N6-(dihydrolipoyl)lysine. [Lipoyl-carrier protein E2]-N6-octanoyl-L-lysine + [Fe-S] cluster scaffold protein carrying a [4Fe-4S]2+ cluster + 2 S-Adenosyl-L-methionine + 2 Reduced [2Fe-2S] ferredoxin + 8 H+ <=> Enzyme N6-(dihydrolipoyl)lysine + [Fe-S] cluster scaffold protein + 2 Hydrogen sulfide + 4 Fe2+ + 2 L-Methionine + 2 5'-Deoxyadenosine + 2 Oxidized [2Fe-2S] ferredoxin (R12423, EC 2.8.1.8). Catalysed by lipoyl synthase: lipA (STHU_25790).
Step 3: From the substrate of step 1: Octanoyl-[acp] => [Glycine cleavage system H]-N6-octanoyl-L-lysine. Octanoyl-[acp] + Glycine cleavage system H <=> [Glycine cleavage system H]-N6-octanoyl-L-lysine + Acyl-carrier protein (R12428, EC 2.3.1.181). Catalysed by lipoyl(octanoyl) transferase: lipB.
Step 4: [Glycine cleavage system H]-N6-octanoyl-L-lysine => Dihydrolipoylprotein. [Glycine cleavage system H]-N6-octanoyl-L-lysine + [Fe-S] cluster scaffold protein carrying a [4Fe-4S]2+ cluster + 2 S-Adenosyl-L-methionine + 2 Reduced [2Fe-2S] ferredoxin + 8 H+ <=> Dihydrolipoylprotein + [Fe-S] cluster scaffold protein + 2 Hydrogen sulfide + 4 Fe2+ + 2 L-Methionine + 2 5'-Deoxyadenosine + 2 Oxidized [2Fe-2S] ferredoxin (R12424, EC 2.8.1.8). Catalysed by lipoyl synthase: lipA.

Glutathione biosynthesis, glutamate => glutathione (module M00118, complete in this genome):
Step 1: L-Glutamate => gamma-L-Glutamyl-L-cysteine. ATP + L-Glutamate + L-Cysteine <=> ADP + Orthophosphate + gamma-L-Glutamyl-L-cysteine (R00894, EC 6.3.2.2). Catalysed by glutamate---cysteine ligase: STHU_51830.
Step 2: gamma-L-Glutamyl-L-cysteine => Glutathione. ATP + gamma-L-Glutamyl-L-cysteine + Glycine <=> ADP + Orthophosphate + Glutathione (R00497, EC 6.3.2.3). Catalysed by glutathione synthase: gshB (STHU_54280).

Riboflavin biosynthesis, plants and bacteria, GTP => riboflavin/FMN/FAD (module M00125, partly present):
Step 1: GTP => 2,5-Diamino-6-(5-phospho-D-ribosylamino)pyrimidin-4(3H)-one. GTP + 4 H2O <=> Formate + 2,5-Diamino-6-(5-phospho-D-ribosylamino)pyrimidin-4(3H)-one + 2 Orthophosphate (R00425, EC 3.5.4.25). Catalysed by GTP cyclohydrolase II: STHU_53500; 3,4-dihydroxy 2-butanone 4-phosphate synthase / GTP cyclohydrolase II: STHU_24500.
Step 2: 2,5-Diamino-6-(5-phospho-D-ribosylamino)pyrimidin-4(3H)-one => 5-Amino-6-(5'-phosphoribosylamino)uracil. 2,5-Diamino-6-(5-phospho-D-ribosylamino)pyrimidin-4(3H)-one + H2O <=> 5-Amino-6-(5'-phosphoribosylamino)uracil + Ammonia (R03459, EC 3.5.4.26). Catalysed by diaminohydroxyphosphoribosylaminopyrimidine deaminase / 5-amino-6-(5-phosphoribosylamino)uracil reductase: STHU_24480, STHU_35660.
Step 3: 5-Amino-6-(5'-phosphoribosylamino)uracil => 5-Amino-6-(5'-phospho-D-ribitylamino)uracil. 5-Amino-6-(5'-phospho-D-ribitylamino)uracil + NADP+ <=> 5-Amino-6-(5'-phosphoribosylamino)uracil + NADPH + H+ (R03458, EC 1.1.1.193). Catalysed by diaminohydroxyphosphoribosylaminopyrimidine deaminase / 5-amino-6-(5-phosphoribosylamino)uracil reductase: STHU_24480, STHU_35660.
Step 4: 5-Amino-6-(5'-phospho-D-ribitylamino)uracil => 5-Amino-6-(1-D-ribitylamino)uracil. Reaction R07280. No gene is listed for this step.
Step 5: New starting compound: D-Ribulose 5-phosphate => L-3,4-Dihydroxybutan-2-one 4-phosphate. D-Ribulose 5-phosphate <=> L-3,4-Dihydroxybutan-2-one 4-phosphate + Formate (R07281, EC 4.1.99.12). Catalysed by 3,4-dihydroxy 2-butanone 4-phosphate synthase / GTP cyclohydrolase II: STHU_24500.
Step 6: 5-Amino-6-(1-D-ribitylamino)uracil + L-3,4-Dihydroxybutan-2-one 4-phosphate => 6,7-Dimethyl-8-(D-ribityl)lumazine. 5-Amino-6-(1-D-ribitylamino)uracil + L-3,4-Dihydroxybutan-2-one 4-phosphate <=> 6,7-Dimethyl-8-(D-ribityl)lumazine + 2 H2O + Orthophosphate (R04457, EC 2.5.1.78). Catalysed by 6,7-dimethyl-8-ribityllumazine synthase: ribH_1 (STHU_24510), ribH_2 (STHU_35490).
Step 7: 6,7-Dimethyl-8-(D-ribityl)lumazine => Riboflavin. 2 6,7-Dimethyl-8-(D-ribityl)lumazine <=> Riboflavin + 5-Amino-6-(1-D-ribitylamino)uracil (R00066, EC 2.5.1.9). Catalysed by riboflavin synthase: STHU_24490.
Step 8: Riboflavin => FMN. ATP + Riboflavin <=> ADP + FMN (R00549, EC 2.7.1.26). Catalysed by riboflavin kinase / FMN adenylyltransferase: STHU_52660.
Step 9: FMN => FAD. ATP + FMN <=> Diphosphate + FAD (R00161, EC 2.7.7.2). Catalysed by riboflavin kinase / FMN adenylyltransferase: STHU_52660.

Heme biosynthesis, plants and bacteria, glutamate => heme (module M00121, partly present):
Step 1: L-Glutamate => L-Glutamyl-tRNA(Glu). tRNA(Glu) + L-Glutamate + ATP <=> L-Glutamyl-tRNA(Glu) + Diphosphate + AMP (R05578, EC 6.1.1.17). Catalysed by glutamyl-tRNA synthetase: gltX1 (STHU_17590), gltX2 (STHU_26560).
Step 2: L-Glutamyl-tRNA(Glu) => (S)-4-Amino-5-oxopentanoate. L-Glutamyl-tRNA(Glu) + NADPH + H+ <=> (S)-4-Amino-5-oxopentanoate + tRNA(Glu) + NADP+ (R04109, EC 1.2.1.70). Catalysed by glutamyl-tRNA reductase: hemA (STHU_13440).
Step 3: (S)-4-Amino-5-oxopentanoate => 5-Aminolevulinate. 5-Aminolevulinate <=> (S)-4-Amino-5-oxopentanoate (R02272, EC 5.4.3.8). Catalysed by glutamate-1-semialdehyde 2,1-aminomutase: STHU_01950, atrB_1 (STHU_04850), hemL (STHU_13270), STHU_22360, STHU_33560, STHU_39080, atrB_2 (STHU_47300).
Step 4: 5-Aminolevulinate => Porphobilinogen. 2 5-Aminolevulinate <=> Porphobilinogen + 2 H2O (R00036, EC 4.2.1.24). Catalysed by porphobilinogen synthase: STHU_24270.
Step 5: Porphobilinogen => Hydroxymethylbilane. 4 Porphobilinogen + H2O <=> Hydroxymethylbilane + 4 Ammonia (R00084, EC 2.5.1.61). Catalysed by hydroxymethylbilane synthase: hemC (STHU_52340).
Step 6: Hydroxymethylbilane => Uroporphyrinogen III. Reaction R03165. No gene is listed for this step.
Step 7: Uroporphyrinogen III => Coproporphyrinogen III. Uroporphyrinogen III <=> Coproporphyrinogen III + 4 CO2 (R03197, EC 4.1.1.37). Catalysed by uroporphyrinogen decarboxylase: hemE (STHU_53250).
Step 8: Coproporphyrinogen III => Protoporphyrinogen IX. Coproporphyrinogen III + Oxygen <=> Protoporphyrinogen IX + 2 CO2 + 2 H2O (R03220, EC 1.3.3.3). Catalysed by coproporphyrinogen III oxidase: hemF (STHU_05710).
Step 9: Protoporphyrinogen IX => Protoporphyrin. Reaction R03222 or R09489 or R12605. No gene is listed for this step.
Step 10: Protoporphyrin => Heme. Protoporphyrin + Fe2+ <=> Heme + 2 H+ (R00310, EC 4.98.1.1). Catalysed by protoporphyrin/coproporphyrin ferrochelatase: hemH (STHU_53260).

Pimeloyl-ACP biosynthesis, BioC-BioH pathway, malonyl-ACP => pimeloyl-ACP (module M00572, partly present):
Step 1: Malonyl-[acyl-carrier protein] => Malonyl-[acp] methyl ester. Reaction R09543. No gene is listed for this step.
Step 2: Malonyl-[acp] methyl ester => 3-Ketoglutaryl-[acp] methyl ester. Malonyl-[acp] methyl ester + Malonyl-[acyl-carrier protein] <=> 3-Ketoglutaryl-[acp] methyl ester + CO2 + Acyl-carrier protein (R10115, EC 2.3.1.179). Catalysed by 3-oxoacyl-[acyl-carrier-protein] synthase II: fabF (STHU_05390), STHU_05400, STHU_23330.
Step 3: 3-Ketoglutaryl-[acp] methyl ester => 3-Hydroxyglutaryl-[acp] methyl ester. 3-Ketoglutaryl-[acp] methyl ester + NADPH + H+ <=> 3-Hydroxyglutaryl-[acp] methyl ester + NADP+ (R10116, EC 1.1.1.100). Catalysed by 3-oxoacyl-[acyl-carrier protein] reductase: STHU_01580, fabG_1 (STHU_05410), STHU_07090, STHU_11890, STHU_13940, STHU_16040, STHU_16200, STHU_19200, fabG_2 (STHU_23310), STHU_36030, fabG_4 (STHU_42150), fabG_5 (STHU_45740), STHU_46180, STHU_46190, STHU_50590, STHU_51030.
Step 4: 3-Hydroxyglutaryl-[acp] methyl ester => Enoylglutaryl-[acp] methyl ester. 3-Hydroxyglutaryl-[acp] methyl ester <=> Enoylglutaryl-[acp] methyl ester + H2O (R10117, EC 4.2.1.59). Catalysed by 3-hydroxyacyl-[acyl-carrier-protein] dehydratase: STHU_05380, fabZ (STHU_26660).
Step 5: Enoylglutaryl-[acp] methyl ester => Glutaryl-[acp] methyl ester. Enoylglutaryl-[acp] methyl ester + NADPH + H+ <=> Glutaryl-[acp] methyl ester + NADP+ (R10118, EC 1.3.1.10). Catalysed by enoyl-[acyl-carrier protein] reductase I: fabI-2 (STHU_04230).
Step 6: Glutaryl-[acp] methyl ester => 3-Ketopimeloyl-[acp] methyl ester. Glutaryl-[acp] methyl ester + Malonyl-[acyl-carrier protein] <=> 3-Ketopimeloyl-[acp] methyl ester + CO2 + Acyl-carrier protein (R10119, EC 2.3.1.179). Catalysed by 3-oxoacyl-[acyl-carrier-protein] synthase II: fabF, STHU_05400, STHU_23330.
Step 7: 3-Ketopimeloyl-[acp] methyl ester => 3-Hydroxypimeloyl-[acp] methyl ester. 3-Ketopimeloyl-[acp] methyl ester + NADPH + H+ <=> 3-Hydroxypimeloyl-[acp] methyl ester + NADP+ (R10120, EC 1.1.1.100). Catalysed by 3-oxoacyl-[acyl-carrier protein] reductase: STHU_01580, fabG_1, STHU_07090, STHU_11890, STHU_13940, STHU_16040, STHU_16200, STHU_19200, fabG_2, STHU_36030, fabG_4, fabG_5, STHU_46180, STHU_46190, STHU_50590, STHU_51030.
Step 8: 3-Hydroxypimeloyl-[acp] methyl ester => Enoylpimeloyl-[acp] methyl ester. 3-Hydroxypimeloyl-[acp] methyl ester <=> Enoylpimeloyl-[acp] methyl ester + H2O (R10121, EC 4.2.1.59). Catalysed by 3-hydroxyacyl-[acyl-carrier-protein] dehydratase: STHU_05380, fabZ.
Step 9: Enoylpimeloyl-[acp] methyl ester => Pimeloyl-[acyl-carrier protein] methyl ester. Enoylpimeloyl-[acp] methyl ester + NADPH + H+ <=> Pimeloyl-[acyl-carrier protein] methyl ester + NADP+ (R10122, EC 1.3.1.10). Catalysed by enoyl-[acyl-carrier protein] reductase I: fabI-2.
Step 10: Pimeloyl-[acyl-carrier protein] methyl ester => Pimeloyl-[acyl-carrier protein]. Reaction R09725. No gene is listed for this step.

Ubiquinone biosynthesis, prokaryotes, chorismate (+ polyprenyl-PP) => ubiquinol (module M00117, partly present):
Step 1: Chorismate <=> 4-Hydroxybenzoate. Reaction R01302. No gene is listed for this step.
